GCF_012317185.1 (pascalaldo/bigg_models_data): Cell Envelope Biosynthesis
Organism: an organism or community that the file does not name
17 reactions and 25 genes.
The model file names no subsystems; reactions are grouped by the subsystem or pathway that their identifiers have in BiGG, VMH, KEGG or MetaCyc, so a group may be only a fragment of its pathway.

1. D-alanine-D-alanine ligase (reversible), EC 6.3.2.4
   2 D-Alanine + ATP ⇌ ADP + D-Alanyl-D-alanine + H+ + Phosphate  (cytosol)
   Genes: CLOINNGCF_012317185_05955 or CLOINNGCF_012317185_12395

2. UDP-N-acetylmuramoyl-L-alanyl-D-glutamyl-meso-2,6-diaminopimeloyl-D-alanyl-D-alanine synthetase, EC 6.3.2.10
   D-Alanyl-D-alanine + ATP + UDP-N-acetylmuramoyl-L-alanyl-D-gamma-glutamyl-meso-2,6-diaminopimelate → ADP + H+ + Phosphate + UDP-N-acetylmuramoyl-L-alanyl-D-glutamyl-meso-2,6-diaminopimeloyl-D-alanyl-D-alanine  (cytosol)
   Genes: CLOINNGCF_012317185_05950 or CLOINNGCF_012317185_14455

3. Phospho-N-acetylmuramoyl-pentapeptide-transferase (meso-2,6-diaminopimelate), EC 2.7.8.13
   Undecaprenyl phosphate + UDP-N-acetylmuramoyl-L-alanyl-D-glutamyl-meso-2,6-diaminopimeloyl-D-alanyl-D-alanine → Undecaprenyl-diphospho-N-acetylmuramoyl-L-alanyl-D-glutamyl-meso-2,6-diaminopimeloyl-D-alanyl-D-alanine + UMP  (cytosol)
   Genes: CLOINNGCF_012317185_14645

4. UDP-N-acetylglucosamine-N-acetylmuramyl-(pentapeptide)pyrophosphoryl-undecaprenol N-acetylglucosamine transferase, EC 2.4.1.227
   UDP-N-acetyl-D-glucosamine + Undecaprenyl-diphospho-N-acetylmuramoyl-L-alanyl-D-glutamyl-meso-2,6-diaminopimeloyl-D-alanyl-D-alanine → H+ + Undecaprenyl-diphospho-N-acetylmuramoyl-(N-acetylglucosamine)-L-ala-D-glu-meso-2,6-diaminopimeloyl-D-ala-D-ala + UDP  (cytosol)
   Genes: CLOINNGCF_012317185_13685

5. Glucosamine-1-phosphate N-acetyltransferase, EC 2.3.1.157, 2.3.1.4
   Acetyl-CoA + D-Glucosamine 1-phosphate → N-Acetyl-D-glucosamine 1-phosphate + CoA + H+  (cytosol)
   Genes: CLOINNGCF_012317185_00650 or CLOINNGCF_012317185_07765 or CLOINNGCF_012317185_21065

6. UDP-N-acetylglucosamine diphosphorylase, EC 2.7.7.23
   N-Acetyl-D-glucosamine 1-phosphate + H+ + UTP → Diphosphate + UDP-N-acetyl-D-glucosamine  (cytosol)
   Genes: CLOINNGCF_012317185_00650 or CLOINNGCF_012317185_07765 or CLOINNGCF_012317185_21065

7. UDP-N-acetylglucosamine 1-carboxyvinyltransferase, EC 2.5.1.7
   Phosphoenolpyruvate + UDP-N-acetyl-D-glucosamine → Phosphate + UDP-N-acetyl-3-O-(1-carboxyvinyl)-D-glucosamine  (cytosol)
   Genes: CLOINNGCF_012317185_00760

8. UDP-N-acetylenolpyruvoylglucosamine reductase, EC 1.3.1.98
   H+ + NADPH + UDP-N-acetyl-3-O-(1-carboxyvinyl)-D-glucosamine → NADP+ + UDP-N-acetylmuramate  (cytosol)
   Genes: CLOINNGCF_012317185_13275 or CLOINNGCF_012317185_13680

9. UDP-N-acetylmuramoyl-L-alanine synthetase, EC 6.3.2.8
   L-Alanine + ATP + UDP-N-acetylmuramate → ADP + H+ + Phosphate + UDP-N-acetylmuramoyl-L-alanine  (cytosol)
   Genes: CLOINNGCF_012317185_10005

10. UDP-N-acetylmuramoyl-L-alanyl-D-glutamate synthetase, EC 6.3.2.9
   ATP + D-Glutamate + UDP-N-acetylmuramoyl-L-alanine → ADP + H+ + Phosphate + UDP-N-acetylmuramoyl-L-alanyl-D-glutamate  (cytosol)
   Genes: CLOINNGCF_012317185_14640

11. UDP-N-acetylmuramoyl-L-alanyl-D-glutamyl-meso-2,6-diaminopimelate synthetase, EC 6.3.2.13
   Meso-2,6-Diaminoheptanedioate + ATP + UDP-N-acetylmuramoyl-L-alanyl-D-glutamate → ADP + H+ + Phosphate + UDP-N-acetylmuramoyl-L-alanyl-D-gamma-glutamyl-meso-2,6-diaminopimelate  (cytosol)
   Genes: CLOINNGCF_012317185_10945

12. UTP-glucose-1-phosphate uridylyltransferase (irreversible), EC 2.7.7.64, 2.7.7.9
   D-Glucose 1-phosphate + H+ + UTP → Diphosphate + UDPglucose  (cytosol)
   Genes: CLOINNGCF_012317185_07765 or CLOINNGCF_012317185_21065

13. Glutamine-fructose-6-phosphate transaminase, EC 2.6.1.16
   D-Fructose 6-phosphate + L-Glutamine → D-Glucosamine 6-phosphate + L-Glutamate  (cytosol)
   Genes: CLOINNGCF_012317185_03235 or CLOINNGCF_012317185_03540 or CLOINNGCF_012317185_04140 or CLOINNGCF_012317185_06705 or CLOINNGCF_012317185_18955

14. Phosphoglucosamine mutase, EC 5.4.2.10
   D-Glucosamine 1-phosphate ⇌ D-Glucosamine 6-phosphate  (cytosol)
   Genes: CLOINNGCF_012317185_16600

15. Glutamate racemase, EC 5.1.1.3
   D-Glutamate ⇌ L-Glutamate  (cytosol)
   Genes: CLOINNGCF_012317185_17250

16. Myo-inositol 1-phosphatase, EC 3.1.3.25
   H2O + 1D-myo-Inositol 1-phosphate → Myo-Inositol + Phosphate  (cytosol)
   Genes: CLOINNGCF_012317185_14385 or CLOINNGCF_012317185_15785

17. Undecaprenyl-diphosphatase
   H2O + Undecaprenyl diphosphate → H+ + Phosphate + Undecaprenyl phosphate  (cytosol)
   Genes: CLOINNGCF_012317185_14635